AGORA2 Acinetobacter baumannii Naval 57: Glutamate metabolism
Organism: Acinetobacter baumannii Naval 57
10 reactions and 12 genes.

1. glutamate racemase (GLUR), EC 5.1.1.3
   D-Glutamate <=> L-glutamate  (cytosol)
   Genes: 903927.3.125.peg or 903927.3.1332.peg

2. L-Alanine Transaminase (ALATA_L), EC 2.6.1.2
   2-Oxoglutarate + L-alanine <=> L-glutamate + Pyruvate  (cytosol)
   Genes: 903927.3.2853.peg

3. Glutamine Synthetase (GLNS), EC 6.3.1.2
   ATP + L-glutamate + Ammonium => ADP + L-glutamine + H+ + phosphate  (cytosol)
   Genes: 903927.3.885_18.peg

4. glutaminase (GLUN), EC 1.4.1.13, 1.4.7.1, 3.5.1.2, 3.5.1.38, 4.3.3.6, 6.3.4.2, 6.3.5.2, 6.3.5.4, 6.3.5.5
   L-glutamine + H2O => L-glutamate + Ammonium  (cytosol)
   Genes: 903927.3.1009.peg

5. glutamate dehydrogenase (NADP) (GLUDy), EC 1.4.1.4
   L-glutamate + H2O + NADP+ <=> 2-Oxoglutarate + H+ + NADPH + Ammonium  (cytosol)
   Genes: 903927.3.942_8.peg

6. 4-aminobutyrate transaminase (ABTA), EC 2.6.1.19
   4-Aminobutanoate + 2-Oxoglutarate => L-glutamate + Succinic semialdehyde  (cytosol)
   Genes: ACINNAV57_RS22760

7. L-Glutamate:NADP+ oxidoreductase (transaminating) (GLUOX), EC 1.4.1.13
   2 L-glutamate + NADP+ <=> 2-Oxoglutarate + L-glutamine + H+ + NADPH  (cytosol)
   Genes: ACINNAV57_RS22290 and ACINNAV57_RS22295

8. glutamate synthase (NADH2) (GLUSx), EC 1.4.1.13
   2-Oxoglutarate + L-glutamine + H+ + NADH => 2 L-glutamate + NAD+  (cytosol)
   Genes: 903927.3.3559_2.peg or 903927.3.3560_1.peg

9. 1-pyrroline-5-carboxylate dehydrogenase (P5CD), EC 1.5.1.12
   1-Pyrroline-5-carboxylate + 2 H2O + NAD+ => L-glutamate + H+ + NADH  (cytosol)
   Genes: ACINNAV57_RS18505

10. 1-pyrroline-5-carboxylate dehydrogenase (PUTA3), EC 1.5.1.12
   L-Glutamate 5-semialdehyde + H2O + NAD+ => L-glutamate + 2 H+ + NADH  (cytosol)
   Genes: ACINNAV57_RS18505